One subsystem of AGORA2 Bacillus atrophaeus C89, a genome-scale metabolic model of Bacillus atrophaeus C89, version 2.01: 18 reactions and 33 genes.

- 5-amino-1-(5-phospho-D-ribosyl)imidazole + H2O => 4-Amino-5-hydroxymethyl-2-methylpyrimidine + glycolaldehyde + 0.5 O2 + phosphate in the cytosol. 4-amino-5-hydroxymethyl-2-methylpyrimidine synthetase, encoded by UY9_RS13765.
- 4-Amino-5-hydroxymethyl-2-methylpyrimidine + ATP => 4-Amino-2-methyl-5-phosphomethylpyrimidine + ADP + H+ in the cytosol. hydroxymethylpyrimidine kinase (ATP) (EC 2.7.1.49), encoded by UY9_RS12305.
- 4-Amino-2-methyl-5-phosphomethylpyrimidine + ATP => 2-Methyl-4-amino-5-hydroxymethylpyrimidine diphosphate + ADP in the cytosol. phosphomethylpyrimidine kinase (EC 2.7.4.7), encoded by 334727.3.2615_18.peg.
- 2-Methyl-4-amino-5-hydroxymethylpyrimidine diphosphate + 4-Methyl-5-(2-phosphoethyl)-thiazole + H+ => Diphosphate + Thiamin monophosphate in the cytosol. thiamine-phosphate diphosphorylase (EC 2.5.1.3), encoded by UY9_RS07260.
- ATP + Thiamin monophosphate => ADP + Thiamine diphosphate in the cytosol. thiamine-phosphate kinase (EC 2.7.4.16), encoded by UY9_RS17310 or WP_003328538.1.
- H2O + Thiamine diphosphate => H+ + phosphate + Thiamin monophosphate in the cytosol. Thiamin Pyrophosphatase (EC 3.6.1.-, 3.6.1.15), encoded by WP_003325196.1.
- 2-Methyl-4-amino-5-hydroxymethylpyrimidine diphosphate + 4-Methyl-5-[2-(phosphonooxy)ethyl]-1,3-thiazole-2-carboxylate + 2 H+ <=> CO2 + Diphosphate + Thiamin monophosphate in the cytosol. Thiamine-phosphate diphosphorylase, encoded by 334727.3.1531_5.peg.
- 5-amino-1-(5-phospho-D-ribosyl)imidazole + H2O + NAD+ => 4-Amino-2-methyl-5-phosphomethylpyrimidine + 2 Formate + 3 H+ + NADH in the cytosol. 4-amino-2-methyl-5-phosphomethylpyrimidine synthetase, no gene assigned.
- 5-amino-1-(5-phospho-D-ribosyl)imidazole + S-Adenosyl-L-methionine => 4-Amino-2-methyl-5-phosphomethylpyrimidine + carbon monoxide + 5-Deoxyadenosine + Formate + 2 H+ + L-methionine in the cytosol. 4-amino-2-methyl-5-phosphomethylpyrimidine synthetase, encoded by 334727.3.2932_16.peg.
- Glycine + O2 => Hydrogen peroxide + Iminoglycine in the cytosol. Glycine oxidase (EC 1.4.3.19), encoded by 334727.3.2619.peg.
- 1-deoxy-D-xylulose 5-phosphate + Iminoglycine + Thiocarboxy-[ThiS protein] <=> 2-[(2R,5Z)-2-Carboxy-4-methylthiazol-5(2H)-ylidene]ethyl phosphate + 2 H2O + H+ + [ThiS protein] in the cytosol. Thiazole synthase, encoded by 334727.3.2617.peg.
- Glycine + H2O + O2 => glyoxylate + Hydrogen peroxide + Ammonium in the cytosol. Glycine oxidase (EC 1.4.3.19, 1.4.3.3), encoded by WP_003327560.1 or UY9_RS12325.
- Adenylyl-[ThiS protein] + S-sulfanylcysteine-[IscS protein] + NADPH <=> AMP + HS-[IscS protein] + NADP+ + Thiocarboxy-[ThiS protein] in the cytosol. tRNA uracil 4-sulfurtransferase, encoded by 334727.3.164_15.peg.
- ATP + L-cysteine + 1-deoxy-D-xylulose 5-phosphate + L-tyrosine => 4-Hydroxy-benzyl alcohol + 4-Methyl-5-(2-phosphoethyl)-thiazole + L-alanine + AMP + CO2 + H2O + H+ + Diphosphate in the cytosol. thiazole phosphate synthesis, encoded by unknown gene and (UY9_RS06120 or UY9_RS12310) and UY9_RS12315 and (WP_003325308.1 or WP_003325257.1 or WP_003327024.1 or UY9_RS01775 or UY9_RS01560 or UY9_RS14455) and UY9_RS12320 and unknown gene.
- ATP + Thiamin => AMP + H+ + Thiamine diphosphate in the cytosol. Thiamin Pyrophosphokinase (Ec 2.7.6.2), encoded by UY9_RS19750.
- ATP + Thiamin => ADP + H+ + Thiamin monophosphate in the cytosol. thiamine kinase (EC 2.7.1.89), encoded by WP_003326208.1.
- H2O + Thiamin => 4-Amino-5-hydroxymethyl-2-methylpyrimidine + 4-Methyl-5-(2-hydroxyethyl)-thiazole + H+ in the cytosol. thiaminase (EC 3.5.99.2), encoded by UY9_RS12335 or (WP_003327947.1 or UY9_RS14295 or WP_003326766.1 or UY9_RS08860).
- 4-Methyl-5-(2-hydroxyethyl)-thiazole + ATP => 4-Methyl-5-(2-phosphoethyl)-thiazole + ADP + H+ in the cytosol. hydroxyethylthiazole kinase (EC 2.7.1.50), encoded by UY9_RS07250 or WP_003326393.1.

Subsystem: Thiamine metabolism